AGORA2 Escherichia coli 8 2524: Lysine metabolism
Organism: Escherichia coli 8 2524
21 reactions and 22 genes.

reaction | equation | compartment | EC | gene rule | PMID
ACCOALYS2: Lysine biosynthesis AAA pathway 2/AcetylCoA to Lysine | N2-Acetyl-L-aminoadipyl-delta-phosphate + NADPH => N2-Acetyl-L-aminoadipate semialdehyde + NADP+ + phosphate | cytosol | - | BC58_RS06125 or WP_000799956.1 | -
CELYSOR: N2-(D-1-carboxylethyl)-L-lysine:NADP+ oxidoreductase (L-lysine-forming) | H2O + Lysopine + NADP+ <=> H+ + L-lysine + NADPH + Pyruvate | cytosol | - | WP_001301911.1 or BC58_RS23425 | -
LYSAM: Lysine 2,3-aminomutase (EC 5.4.3.2) | L-lysine <=> (3S)-3,6-Diaminohexanoate | cytosol | 5.4.3.2 | BC58_RS02070 | -
LYSDC: lysine decarboxylase | H+ + L-lysine => 1,5-Diaminopentane + CO2 | cytosol | 4.1.1.18 | (WP_001295380.1 or WP_000978640.1) or BC58_RS02140 or BC58_RS24600 | -
DAPAT: Cadaverine aminotranferase | 1,5-Diaminopentane + 2-Oxoglutarate => L-glutamate + H2O + H+ + Piperideine | cytosol | - | - | -
APTNAT: 5-aminopentanoate:2-oxoglutarate aminotransferase | 5-Aminopentanoate + 2-Oxoglutarate <=> L-glutamate + 5-Oxopentanoate | cytosol | 2.6.1.48 | - | -
SDPTA: succinyldiaminopimelate transaminase | 2-Oxoglutarate + N-Succinyl-LL-2,6-diaminoheptanedioate <=> L-glutamate + N-Succinyl-2-L-amino-6-oxoheptanedioate | cytosol | 2.6.1.17 | 1005460.3.4085_8.peg | -
OXPTNDH: glutarate-semialdehyde:NAD+ oxidoreductase | H2O + NAD+ + 5-Oxopentanoate <=> Glutarate + 2 H+ + NADH | cytosol | 1.2.1.20 | - | -
GLCOAS: glutaryl-CoA synthetase | ATP + CoA + Glutarate => ADP + glutaryl-CoA(5-) + phosphate | cytosol | 6.2.1.6 | - | -
PPRDNDH: Piperideine dehydrogenase | 2 H2O + NAD+ + Piperideine => 5-Aminopentanoate + H+ + NADH | cytosol | 1.5.1 | - | -
LYSR: Lysine racemase | L-lysine <=> D-lysine | cytosol | - | BC58_RS11415 or BC58_RS03650 | -
DAHAM: D-2,6-Diaminohexanoic acid 5,6-aminomutase | D-lysine <=> 2,5-Diaminohexanoate | cytosol | - | WP_000045277.1 | -
4HTHDS: 4-hydroxy-tetrahydrodipicolinate synthase | L-Aspartate 4-semialdehyde + Pyruvate <=> 4-hydroxy-tetrahydrodipicolinate + H2O + H+ | cytosol | - | 1005460.3.3185.peg | -
4HTHDR: 4-hydroxy-tetrahydrodipicolinate reductase | 4-hydroxy-tetrahydrodipicolinate + H+ + NADH <=> H2O + NAD+ + 2,3,4,5-Tetrahydrodipicolinate | cytosol | - | 1005460.3.36.peg | -
THDPS: tetrahydrodipicolinate succinylase | H2O + Succinyl-CoA + 2,3,4,5-Tetrahydrodipicolinate => CoA + N-Succinyl-2-L-amino-6-oxoheptanedioate | cytosol | 2.3.1.117 | 1005460.3.177.peg | -
DAPDA: N-acetyl-L,L-diaminopimelate deacetylase | H2O + N6-Acetyl-LL-2,6-diaminoheptanedioate <=> LL-2,6-Diaminoheptanedioate + Acetate | cytosol | 3.5.1.47 | 1005460.3.4666_17.peg | -
DAPE: diaminopimelate epimerase | LL-2,6-Diaminoheptanedioate <=> meso-2,6-Diaminoheptanedioate | cytosol | 5.1.1.7 | BC58_RS03830 or WP_001160654.1 | -
DAPDC: diaminopimelate decarboxylase | meso-2,6-Diaminoheptanedioate + H+ => CO2 + L-lysine | cytosol | 4.1.1.20 | 1005460.3.2827_21.peg | -
HMR_6975: HMR 6975 | S-Adenosyl-L-methionine + Peptidyl-L-lysine => Protein N6-Methyl-L-Lysine + S-Adenosyl-L-homocysteine | cytosol | 2.1.1.43 | BC58_RS11950 | -
HMR_6976: S-Adenosyl-L-Methionine:Cytochrome-C-L-Lysine N6-Methyltransferase | Protein N6-Methyl-L-Lysine + S-Adenosyl-L-methionine => Protein N6,N6-dimethyl-L-lysine + S-Adenosyl-L-homocysteine | cytosol | 2.1.1.43 | BC58_RS11950 | -
SDPDS: succinyl-diaminopimelate desuccinylase | H2O + N-Succinyl-LL-2,6-diaminoheptanedioate => LL-2,6-Diaminoheptanedioate + Succinate | cytosol | 3.5.1.18 | 1005460.3.3178.peg | -

Genes: 1005460.3.36.peg, 1005460.3.3185.peg, BC58_RS06125, WP_000799956.1, WP_001301911.1, BC58_RS23425, WP_000045277.1, 1005460.3.4666_17.peg, 1005460.3.2827_21.peg, BC58_RS03830, WP_001160654.1, BC58_RS11950, BC58_RS02070, WP_001295380.1, WP_000978640.1, BC58_RS02140, BC58_RS24600, BC58_RS11415, BC58_RS03650, 1005460.3.3178.peg, 1005460.3.4085_8.peg, 1005460.3.177.peg